One subsystem of KBase model GCF_000348785.1, a genome-scale metabolic model of Ilumatobacter coccineus YM16-304: 4 reactions and 8 genes.
The model file names no subsystems; reactions are grouped by the subsystem or pathway that their identifiers have in BiGG, VMH, KEGG or MetaCyc, so a group may be only a fragment of its pathway.

1. Lactose galactohydrolase, EC 3.2.1.108, 3.2.1.23
   H2O + LACT <-> D-Glucose + Galactose  (cytosol)
   Genes: YM304_RS01190 and YM304_RS01960 and YM304_RS13590 and YM304_RS12915 and YM304_RS17425

2. Glycolate oxidase
   Glycolate + Ubiquinone-8 <-> Glyoxalate + Ubiquinol-8  (cytosol)
   Genes: YM304_RS13200 and YM304_RS13175 and YM304_RS22630

3. Glycolate oxidase
   Glycolate + Menaquinone 8 -> Glyoxalate + Menaquinol 8  (cytosol)
   Genes: YM304_RS13200 and YM304_RS13175 and YM304_RS22630

4. Glycolate oxidase
   Glycolate + 2-Demethylmenaquinone 8 -> Glyoxalate + 2-Demethylmenaquinol 8  (cytosol)
   Genes: YM304_RS13200 and YM304_RS13175 and YM304_RS22630

Subsystem: Alternate Carbon Metabolism